One subsystem of AGORA2 Escherichia coli KTE94, a genome-scale metabolic model of Escherichia coli KTE94, version 2.01: 3 reactions and 7 genes.

1. 3-Sulfoalanine Carboxy-Lyase, EC 4.1.1.15, 4.1.1.29
   L-cysteate(1-) + proton => Carbon dioxide + Taurine  (cytosol)
   Genes: WP_001295380.1 or WP_000978665.1

2. L-arginine:taurine amidinotransferase
   L-arginine + Taurine <=> Ornithine + Taurocyamine  (cytosol)
   Genes: WGW_RS02920 or WGW_RS11040 or WGW_RS23075 or WGW_RS19225

3. Hypotaurine:NAD+ Oxidoreductase
   Water + Hypotaurine + Nicotinamide adenine dinucleotide <=> proton + Nicotinamide adenine dinucleotide - reduced + Taurine  (cytosol)
   Genes: WP_000160811.1

Genes: WP_001295380.1, WP_000978665.1, WGW_RS02920, WGW_RS11040, WGW_RS23075, WGW_RS19225, WP_000160811.1

Subsystem: Taurine and hypotaurine metabolism